Purine metabolism - Bartonella sp. Raccoon60
KEGG pathway barr00230
Organism: Bartonella sp. Raccoon60 (Prokaryotes > Bacteria > Alphaproteobacteria > Bartonella)
Projected from a reference pathway through KEGG orthologs, so not all of it need apply to this organism.
Class: Metabolism > Nucleotide metabolism

[De novo purine biosynthesis, PRPP + glutamine => IMP (module M00048, complete in this genome)]
(1) 5-Phospho-alpha-D-ribose 1-diphosphate + L-Glutamine => 5-Phosphoribosylamine. 5-Phosphoribosylamine + Diphosphate + L-Glutamate <=> L-Glutamine + 5-Phospho-alpha-D-ribose 1-diphosphate + H2O (R01072, EC 2.4.2.14). Catalysed by amidophosphoribosyltransferase: Bra60_008190.
(2) 5-Phosphoribosylamine => 5'-Phosphoribosylglycinamide. ATP + 5-Phosphoribosylamine + Glycine <=> ADP + Orthophosphate + 5'-Phosphoribosylglycinamide (R04144, EC 6.3.4.13). Catalysed by phosphoribosylamine---glycine ligase: Bra60_009230.
(3) 5'-Phosphoribosylglycinamide => 5'-Phosphoribosyl-N-formylglycinamide. 10-Formyltetrahydrofolate + 5'-Phosphoribosylglycinamide <=> Tetrahydrofolate + 5'-Phosphoribosyl-N-formylglycinamide (R04325, EC 2.1.2.2). Catalysed by phosphoribosylglycinamide formyltransferase 1: Bra60_006640.
(4) 5'-Phosphoribosyl-N-formylglycinamide => 2-(Formamido)-N1-(5'-phosphoribosyl)acetamidine. ATP + 5'-Phosphoribosyl-N-formylglycinamide + L-Glutamine + H2O <=> ADP + Orthophosphate + 2-(Formamido)-N1-(5'-phosphoribosyl)acetamidine + L-Glutamate (R04463, EC 6.3.5.3). Catalysed by phosphoribosylformylglycinamidine synthase subunit PurS: Bra60_006730; phosphoribosylformylglycinamidine synthase subunit PurQ / glutaminase: Bra60_006740; phosphoribosylformylglycinamidine synthase subunit PurL: Bra60_006750.
(5) 2-(Formamido)-N1-(5'-phosphoribosyl)acetamidine => Aminoimidazole ribotide. ATP + 2-(Formamido)-N1-(5'-phosphoribosyl)acetamidine <=> ADP + Orthophosphate + Aminoimidazole ribotide (R04208, EC 6.3.3.1). Catalysed by phosphoribosylformylglycinamidine cyclo-ligase: Bra60_006630.
(6) Aminoimidazole ribotide => 5-Carboxyamino-1-(5-phospho-D-ribosyl)imidazole. ATP + Aminoimidazole ribotide + HCO3- <=> ADP + Orthophosphate + 5-Carboxyamino-1-(5-phospho-D-ribosyl)imidazole (R07404, EC 6.3.4.18). Catalysed by 5-(carboxyamino)imidazole ribonucleotide synthase: Bra60_011700.
(7) 5-Carboxyamino-1-(5-phospho-D-ribosyl)imidazole <=> 1-(5-Phospho-D-ribosyl)-5-amino-4-imidazolecarboxylate (R07405, EC 5.4.99.18). Catalysed by 5-(carboxyamino)imidazole ribonucleotide mutase: Bra60_011690.
(8) 1-(5-Phospho-D-ribosyl)-5-amino-4-imidazolecarboxylate <=> 1-(5'-Phosphoribosyl)-5-amino-4-(N-succinocarboxamide)-imidazole. ATP + 1-(5-Phospho-D-ribosyl)-5-amino-4-imidazolecarboxylate + L-Aspartate <=> ADP + Orthophosphate + 1-(5'-Phosphoribosyl)-5-amino-4-(N-succinocarboxamide)-imidazole (R04591, EC 6.3.2.6). Catalysed by phosphoribosylaminoimidazole-succinocarboxamide synthase: Bra60_006720.
(9) 1-(5'-Phosphoribosyl)-5-amino-4-(N-succinocarboxamide)-imidazole <=> 1-(5'-Phosphoribosyl)-5-amino-4-imidazolecarboxamide. 1-(5'-Phosphoribosyl)-5-amino-4-(N-succinocarboxamide)-imidazole <=> Fumarate + 1-(5'-Phosphoribosyl)-5-amino-4-imidazolecarboxamide (R04559, EC 4.3.2.2). Catalysed by adenylosuccinate lyase: Bra60_006700.
(10) 1-(5'-Phosphoribosyl)-5-amino-4-imidazolecarboxamide => 1-(5'-Phosphoribosyl)-5-formamido-4-imidazolecarboxamide. 10-Formyltetrahydrofolate + 1-(5'-Phosphoribosyl)-5-amino-4-imidazolecarboxamide <=> Tetrahydrofolate + 1-(5'-Phosphoribosyl)-5-formamido-4-imidazolecarboxamide (R04560, EC 2.1.2.3). Catalysed by phosphoribosylaminoimidazolecarboxamide formyltransferase / IMP cyclohydrolase: Bra60_012800.
(11) 1-(5'-Phosphoribosyl)-5-formamido-4-imidazolecarboxamide <=> IMP. IMP + H2O <=> 1-(5'-Phosphoribosyl)-5-formamido-4-imidazolecarboxamide (R01127, EC 3.5.4.10). Catalysed by phosphoribosylaminoimidazolecarboxamide formyltransferase / IMP cyclohydrolase: Bra60_012800.

[Guanine ribonucleotide biosynthesis, IMP => GDP,GTP (module M00050, complete in this genome)]
(1) IMP => Xanthosine 5'-phosphate. IMP + NAD+ + H2O <=> Xanthosine 5'-phosphate + NADH + H+ (R01130, EC 1.1.1.205). Catalysed by IMP dehydrogenase: Bra60_002030.
(2) Xanthosine 5'-phosphate => GMP. ATP + Xanthosine 5'-phosphate + Ammonia <=> AMP + Diphosphate + GMP (R01230, EC 6.3.5.2). Catalysed by GMP synthase (glutamine-hydrolysing): Bra60_002070, Bra60_012910. Alternatively: ATP + Xanthosine 5'-phosphate + L-Glutamine + H2O <=> AMP + Diphosphate + GMP + L-Glutamate (R01231, EC 6.3.5.2). Catalysed by GMP synthase (glutamine-hydrolysing): Bra60_002070, Bra60_012910.
(3) GMP <=> GDP. ATP + GMP <=> ADP + GDP (R00332, EC 2.7.4.8). Catalysed by guanylate kinase: Bra60_008050.
(4) GDP <=> GTP. ATP + GDP <=> ADP + GTP (R00330, EC 2.7.4.6). Catalysed by nucleoside-diphosphate kinase: Bra60_007870.

[Adenine ribonucleotide biosynthesis, IMP => ADP,ATP (module M00049, complete in this genome)]
(1) IMP => N6-(1,2-Dicarboxyethyl)-AMP. GTP + IMP + L-Aspartate <=> GDP + Orthophosphate + N6-(1,2-Dicarboxyethyl)-AMP (R01135, EC 6.3.4.4). Catalysed by adenylosuccinate synthase: Bra60_001010.
(2) N6-(1,2-Dicarboxyethyl)-AMP => AMP. N6-(1,2-Dicarboxyethyl)-AMP <=> Fumarate + AMP (R01083, EC 4.3.2.2). Catalysed by adenylosuccinate lyase: Bra60_006700.
(3) AMP <=> ADP. ATP + AMP <=> 2 ADP (R00127, EC 2.7.4.3). Catalysed by adenylate kinase: Bra60_004370.
(4) ADP <=> ATP. ATP + NDP <=> ADP + Nucleoside triphosphate (R00331, EC 2.7.4.6). Catalysed by nucleoside-diphosphate kinase: Bra60_007870.

[Deoxyribonucleotide biosynthesis, ADP/GDP/CDP/UDP => dATP/dGTP/dCTP/dUTP (module M00053, complete in this genome)]
(1) ADP => dADP. dADP + Thioredoxin disulfide + H2O <=> Thioredoxin + ADP (R02017, EC 1.17.4.1). Catalysed by ribonucleoside-diphosphate reductase alpha chain: Bra60_002180; ribonucleoside-diphosphate reductase beta chain: Bra60_002190.
(2) dADP <=> dATP. ATP + dADP <=> ADP + dATP (R01137, EC 2.7.4.6). Catalysed by nucleoside-diphosphate kinase: Bra60_007870.
(3) New starting compound: GDP => dGDP. dGDP + Thioredoxin disulfide + H2O <=> GDP + Thioredoxin (R02019, EC 1.17.4.1). Catalysed by ribonucleoside-diphosphate reductase alpha chain: Bra60_002180; ribonucleoside-diphosphate reductase beta chain: Bra60_002190.
(4) dGDP <=> dGTP. ATP + dGDP <=> ADP + dGTP (R01857, EC 2.7.4.6). Catalysed by nucleoside-diphosphate kinase: Bra60_007870.
(5) New starting compound: CDP => dCDP. dCDP + Thioredoxin disulfide + H2O <=> Thioredoxin + CDP (R02024, EC 1.17.4.1). Catalysed by ribonucleoside-diphosphate reductase alpha chain: Bra60_002180; ribonucleoside-diphosphate reductase beta chain: Bra60_002190.
(6) dCDP => dCTP. ATP + dCDP <=> ADP + dCTP (R02326, EC 2.7.4.6). Catalysed by nucleoside-diphosphate kinase: Bra60_007870.
(7) New starting compound: UDP => dUDP. dUDP + Thioredoxin disulfide + H2O <=> Thioredoxin + UDP (R02018, EC 1.17.4.1). Catalysed by ribonucleoside-diphosphate reductase alpha chain: Bra60_002180; ribonucleoside-diphosphate reductase beta chain: Bra60_002190.
(8) dUDP => dUTP. ATP + dUDP <=> ADP + dUTP (R02331, EC 2.7.4.6). Catalysed by nucleoside-diphosphate kinase: Bra60_007870.

[Further reactions]
* Adenosine => Inosine. Adenosine + H2O <=> Inosine + Ammonia (R01560, EC 3.5.4.4). Catalysed by purine-nucleoside/S-methyl-5'-thioadenosine phosphorylase / adenosine deaminase: Bra60_010110.
* Inosine <=> Hypoxanthine. Inosine + Orthophosphate <=> Hypoxanthine + alpha-D-Ribose 1-phosphate (R01863, EC 2.4.2.1). Catalysed by purine-nucleoside/S-methyl-5'-thioadenosine phosphorylase / adenosine deaminase: Bra60_010110.
* Guanosine <=> Guanine. Guanosine + Orthophosphate <=> Guanine + alpha-D-Ribose 1-phosphate (R02147, EC 2.4.2.1). Catalysed by purine-nucleoside/S-methyl-5'-thioadenosine phosphorylase / adenosine deaminase: Bra60_010110.
* D-Ribose 5-phosphate => 5-Phospho-alpha-D-ribose 1-diphosphate. ATP + D-Ribose 5-phosphate <=> AMP + 5-Phospho-alpha-D-ribose 1-diphosphate (R01049, EC 2.7.6.1). Catalysed by ribose-phosphate pyrophosphokinase: Bra60_010130.
* dAMP <=> dADP. ATP + dAMP <=> ADP + dADP (R01547, EC 2.7.4.3). Catalysed by adenylate kinase: Bra60_004370.
* dAMP <=> Deoxyadenosine. dAMP + H2O <=> Deoxyadenosine + Orthophosphate (R02088, EC 3.1.3.89). Catalysed by 5'-nucleotidase: Bra60_008290.
* Adenosine <=> Adenine. Adenosine + Orthophosphate <=> Adenine + alpha-D-Ribose 1-phosphate (R01561, EC 2.4.2.1). Catalysed by purine-nucleoside/S-methyl-5'-thioadenosine phosphorylase / adenosine deaminase: Bra60_010110.
* ATP => AMP. ATP + H2O <=> AMP + Diphosphate (R00087, EC 3.6.1.9). Catalysed by nucleoside triphosphate diphosphatase: Bra60_005150.
* dGTP => dGMP. dGTP + H2O <=> dGMP + Diphosphate (R01855, EC 3.6.1.-). Catalysed by XTP/dITP diphosphohydrolase: Bra60_013940.
* dGMP <=> Deoxyguanosine. dGMP + H2O <=> Deoxyguanosine + Orthophosphate (R01968, EC 3.1.3.89). Catalysed by 5'-nucleotidase: Bra60_008290.
* dGMP <=> dGDP. ATP + dGMP <=> ADP + dGDP (R02090, EC 2.7.4.8). Catalysed by guanylate kinase: Bra60_008050.
* N6-Succino-2-amino-2'-deoxyadenylate => dZMP. N6-Succino-2-amino-2'-deoxyadenylate <=> dZMP + Fumarate (R12851, EC 4.3.2.2). Catalysed by adenylosuccinate lyase: Bra60_006700.
* dZMP => dZDP. dZMP + ATP <=> dZDP + ADP (R12852, EC 2.7.4.8). Catalysed by guanylate kinase: Bra60_008050.
* dZDP => dZTP. dZDP + ATP <=> dZTP + ADP (R12853, EC 2.7.4.6). Catalysed by nucleoside-diphosphate kinase: Bra60_007870.
* dGTP => Deoxyguanosine. dGTP + H2O <=> Deoxyguanosine + Triphosphate (R01856, EC 3.1.5.1). Catalysed by dGTPase: Bra60_007010.
* GTP => GMP. GTP + H2O <=> GMP + Diphosphate (R00426, EC 3.6.1.9). Catalysed by nucleoside triphosphate diphosphatase: Bra60_005150.
* GTP => Guanosine 3'-diphosphate 5'-triphosphate. ATP + GTP <=> AMP + Guanosine 3'-diphosphate 5'-triphosphate (R00429, EC 2.7.6.5). Catalysed by GTP diphosphokinase / guanosine-3',5'-bis(diphosphate) 3'-diphosphatase: Bra60_008390.
* Guanosine 3'-diphosphate 5'-triphosphate <=> Guanosine 3',5'-bis(diphosphate). Guanosine 3'-diphosphate 5'-triphosphate + H2O <=> Guanosine 3',5'-bis(diphosphate) + Orthophosphate (R03409, EC 3.6.1.11, 3.6.1.40). Catalysed by exopolyphosphatase / guanosine-5'-triphosphate,3'-diphosphate pyrophosphatase: Bra60_006900.
* Guanosine 3',5'-bis(diphosphate) <=> GDP. Guanosine 3',5'-bis(diphosphate) + H2O <=> GDP + Diphosphate (R00336, EC 3.1.7.2). Catalysed by GTP diphosphokinase / guanosine-3',5'-bis(diphosphate) 3'-diphosphatase: Bra60_008390.
* IDP <=> ITP. ATP + IDP <=> ADP + ITP (R00722, EC 2.7.4.6). Catalysed by nucleoside-diphosphate kinase: Bra60_007870.
* ITP => IMP. ITP + H2O <=> IMP + Diphosphate (R00720, EC 3.6.1.66). Catalysed by XTP/dITP diphosphohydrolase: Bra60_013940; nucleoside triphosphate diphosphatase: Bra60_005150.
* alpha-D-Ribose 1-phosphate <=> D-Ribose 5-phosphate (R01057, EC 5.4.2.2). Catalysed by phosphoglucomutase: Bra60_010980, Bra60_011270.
* XTP => Xanthosine 5'-phosphate. XTP + H2O <=> Xanthosine 5'-phosphate + Diphosphate (R02720, EC 3.6.1.66). Catalysed by XTP/dITP diphosphohydrolase: Bra60_013940.
* dIDP <=> dITP. ATP + dIDP <=> ADP + dITP (R03530, EC 2.7.4.6). Catalysed by nucleoside-diphosphate kinase: Bra60_007870.
* dITP => 2'-Deoxyinosine 5'-phosphate. dITP + H2O <=> 2'-Deoxyinosine 5'-phosphate + Diphosphate (R03531, EC 3.6.1.66). Catalysed by XTP/dITP diphosphohydrolase: Bra60_013940.
* 2',3'-Cyclic AMP => 3'-AMP. 2',3'-Cyclic AMP + H2O <=> 3'-AMP (R03537, EC 3.1.4.16). Catalysed by 2',3'-cyclic-nucleotide 2'-phosphodiesterase: Bra60_011750.
* 2',3'-Cyclic GMP => Guanosine 3'-phosphate. 2',3'-Cyclic GMP + H2O <=> Guanosine 3'-phosphate (R05135, EC 3.1.4.16). Catalysed by 2',3'-cyclic-nucleotide 2'-phosphodiesterase: Bra60_011750.

[Modules complete in this genome]
* De novo purine biosynthesis, PRPP + glutamine => IMP (M00048)
* Adenine ribonucleotide biosynthesis, IMP => ADP,ATP (M00049)
* Guanine ribonucleotide biosynthesis, IMP => GDP,GTP (M00050)
* Deoxyribonucleotide biosynthesis, ADP/GDP/CDP/UDP => dATP/dGTP/dCTP/dUTP (M00053)
* PRPP biosynthesis, ribose-5P => PRPP (M00005)
